One subsystem of S98_minglc_871_04-11-2021 (andreas-wagner-uzh/community-assembly-2022), a genome-scale metabolic model of an organism or community that the file does not name: 6 reactions.
The model file names no subsystems; reactions are grouped by the subsystem or pathway that their identifiers have in BiGG, VMH, KEGG or MetaCyc, so a group may be only a fragment of its pathway.

reaction | equation | compartment | EC | gene rule | PMID
dUTP nucleotidohydrolase | H2O + dutp → Phosphate + dudp | cytosol | - | - | -
dCTP:uridine 5'-phosphotransferase | uri + dCTP → ump + dcdp | cytosol | - | - | -
5,6-Dihydrouracil amidohydrolase | H2O + 56dura → 3-Ureidopropanoate | cytosol | - | - | -
dCTP aminohydrolase (dUMP-forming) | 2 H2O + dCTP → PPi + NH3 + dump | cytosol | - | - | -
5,10-methylenetetrahydrofolate,FADH2:dUMP C-methyltransferase | 5-10-Methylenetetrahydrofolate + dump + fadh2 → FAD + Tetrahydrofolate + dtmp | cytosol | - | - | -
Cytosine aminohydrolase | H2O + csn → NH3 + ura | cytosol | - | - | -

Subsystem: Pyrimidine metabolism